# De Novo Triacylglycerol Biosynthesis TG(22:1(13Z)/16:0/18:2(9Z,12Z)) (PW138460)

Organism: Mus musculus
Category: Metabolic
Propagated by homology from PW024304

## Summary
A triglyceride (TG, triacylglycerol, TAG, or triacylglyceride) is an ester derived from glycerol and three fatty acids. Triglycerides are the main constituents of body fat in humans and other animals, as well as vegetable fat. They are also present in the blood to enable the bidirectional transference of adipose fat and blood glucose from the liver, and are a major component of human skin oils. (Wikipedia) De novo biosynthesis of triglycerides is also known as the phosphatidic acid pathway, and it is mainly associated with the liver and adipose tissue. All membrane-localized enzymes are coloured dark green in the image. First, dihydroxyacetone phosphate (or glycerone phosphate) from glycolysis is used by the cytosolic enzyme glycerol-3-phosphate dehydrogenase [NAD(+)] to synthesize sn-glycerol 3-phosphate. Second, the mitochondrial outer membrane enzyme glycerol-3-phosphate acyltransferase esterifies an acyl-group to the sn-1 position of sn-glycerol 3-phosphate to form 1-acyl-sn-glycerol 3-phosphate (lysophosphatidic acid or LPA). The next three steps are localized to the endoplasmic reticulum membrane. The enzyme 1-acyl-sn-glycerol-3-phosphate acyltransferase converts LPA into phosphatidic acid (1,2-diacyl-sn-glycerol 3-phosphate) by esterifying an acyl-group to the sn-2 position of the glycerol backbone. Next, magnesium-dependent phosphatidate phosphatase catalyzes the conversion of phosphatidic acid into diacylglycerol. Last, the enzyme diacylglycerol O-acyltransferase synthesizes triacylglycerol from diacylglycerol and a fatty acyl-CoA.

## Reactions among these elements
1. PA(22:1(13Z)/16:0) + Water => DG(22:1(13Z)/16:0/0:0) + Phosphate; catalyst: Phosphatidate phosphatase
2. DG(22:1(13Z)/16:0/0:0) + Linoleoyl-CoA => TG(22:1(13Z)/16:0/18:2(9Z,12Z)) + Coenzyme A; catalyst: Diacylglycerol O-acyltransferase
3. Dihydroxyacetone phosphate + NADH => Glycerol 3-phosphate + NAD; catalyst: Glycerol-3-phosphate dehydrogenase [NAD(+)], cytoplasmic (Gpd1)
4. Erucoyl-CoA + Glycerol 3-phosphate => Coenzyme A + LysoPA(22:1(13Z)/0:0); catalyst: Glycerol-3-phosphate acyltransferase (Gpam)

## Proteins
Glycerol-3-phosphate dehydrogenase [NAD(+)], cytoplasmic (Gpd1, P13707); Glycerol-3-phosphate dehydrogenase [NAD(+)], cytoplasmic (Gpd1, Q5DTS5); Glycerol-3-phosphate acyltransferase; 1-acyl-sn-glycerol-3-phosphate acyltransferase

## Genes in the diagram
Gpam, Agpat1, Lpin1, Dgat1

## Metabolites
Coenzyme A; DG(22:1(13Z)/16:0/0:0); Dihydroxyacetone phosphate; Erucoyl-CoA; Glycerol 3-phosphate; Hydrogen Ion; Linoleoyl-CoA; LysoPA(22:1(13Z)/0:0); NAD; NADH; PA(22:1(13Z)/16:0); Phosphate; TG(22:1(13Z)/16:0/18:2(9Z,12Z)); Water